AOryzifermentans (Anna-cell/mimeco): ubiquinol-7 biosynthesis (prokaryotic)
Organism: an organism or community that the file does not name
12 reactions and 2 genes.

1. rxn03391, EC 2.1.1.201
   S-Adenosyl-L-methionine + 2-Hexaprenyl-6-methoxy-1,4-benzoquinone => H+ + S-Adenosyl-homocysteine + 2-Hexaprenyl-3-methyl-6-methoxy-1,4-benzoquinone  (cytosol)
   Genes: WP_006115302.1

2. S-adenosyl-L-methionine:3-(all-trans-octaprenyl)benzene-1,2-diol 2-O-methyltransferase, EC 2.1.1.222
   S-Adenosyl-L-methionine + 2-Octaprenyl-6-hydroxyphenol <=> H+ + S-Adenosyl-homocysteine + 2-Octaprenyl-6-methoxyphenol  (cytosol)
   Genes: WP_006115201.1

3. S-adenosyl-L-methionine:2-nonaprenyl-3-methyl-5-hydroxy-6-methoxy-1,4-benzoquinone 3-O-methyltransferase, EC 2.1.1.64
   S-Adenosyl-L-methionine + 3-Demethylubiquinone-9 <=> S-Adenosyl-homocysteine + Ubiquinone-9  (cytosol)
   Genes: WP_006115201.1

4. 5-demethylubiquinone-8 methyltransferase, EC 2.1.1.64
   S-Adenosyl-L-methionine + 2-Octaprenyl-3-methyl-5-hydroxy-6-methoxy-1,4-benzoquinol <=> H+ + S-Adenosyl-homocysteine + Ubiquinol-8  (cytosol)
   Genes: WP_006115201.1

5. 3-demethylubiquinone-9 3-o-methyltransferase, EC 2.1.1.64
   S-Adenosyl-L-methionine + 2-Octaprenyl-3-methyl-5-hydroxy-6-methoxy-1,4-benzoquinone <=> H+ + S-Adenosyl-homocysteine + Ubiquinone-8  (cytosol)
   Genes: WP_006115201.1

6. S-adenosyl-L-methionine:3-polyprenylcatechol 1-O-methyltransferase, EC 2.1.1.222
   S-Adenosyl-L-methionine + 3-Polyprenylcatechol <=> H+ + S-Adenosyl-homocysteine + 2-Polyprenyl-6-methoxyphenol  (cytosol)
   Genes: WP_006115201.1

7. R08781, EC 2.1.1.64
   S-Adenosyl-L-methionine + 2-Polyprenyl-3-methyl-5-hydroxy-6-methoxy-1,4-benzoquinone <=> H+ + S-Adenosyl-homocysteine + Q  (cytosol)
   Genes: WP_006115201.1

8. rxn03397_c0, EC 2.1.1.201
   S-Adenosyl-L-methionine + 2-Octaprenyl-6-methoxy-1,4-benzoquinone => H+ + S-Adenosyl-homocysteine + 2-Octaprenyl-3-methyl-6-methoxy-1,4-benzoquinone  (cytosol)
   Genes: WP_006115302.1

9. rxn03894, EC 2.5.1.39
   4-Hydroxybenzoate + all-trans-Hexaprenyl diphosphate => PPi + H+ + 3-Hexaprenyl-4-hydroxybenzoate  (cytosol)

10. solanesyl-diphosphate:4-hydroxybenzoate nonaprenyltransferase, EC 2.5.1.39
   4-Hydroxybenzoate + Solanesyl diphosphate => PPi + H+ + Nonaprenyl-4-hydroxybenzoate  (cytosol)

11. 2-Octaprenyl-6-methoxy-benzoquinol methylase, EC 2.1.1.201
   S-Adenosyl-L-methionine + 2-Octaprenyl-6-methoxy-1,4-benzoquinol => H+ + S-Adenosyl-homocysteine + 2-Octaprenyl3-methyl-6-methoxy- 1,4-benzoquinol  (cytosol)
   Genes: WP_006115302.1

12. R08774, EC 2.1.1.201
   S-Adenosyl-L-methionine + 2-Polyprenyl-6-methoxy-1,4-benzoquinone => H+ + S-Adenosyl-homocysteine + 2-Polyprenyl-3-methyl-6-methoxy-1,4-benzoquinone  (cytosol)
   Genes: WP_006115302.1